One subsystem of Rhodoluna (celawson87/reverseEcology), a genome-scale metabolic model of an organism or community that the file does not name: 15 reactions and 16 genes.
The model file names no subsystems; reactions are grouped by the subsystem or pathway that their identifiers have in BiGG, VMH, KEGG or MetaCyc, so a group may be only a fragment of its pathway.

reaction | equation | compartment | EC | gene rule | PMID
L-Histidinol-phosphate phosphohydrolase | H2O + L-histidinol-phosphate -> Phosphate + H+ + L-Histidinol | cytosol | 3.1.3.15 | Rhodoluna_CDS_2309 | -
L-Histidinol:NAD+ oxidoreductase | NAD + L-Histidinol <-> NADH + H+ + L-Histidinal | cytosol | 1.1.1.23 | Rhodoluna_CDS_2199 | -
L-Histidinal:NAD+ oxidoreductase | H2O + NAD + L-Histidinal -> NADH + 2 H+ + L-Histidine | cytosol | 1.1.1.23 | Rhodoluna_CDS_2199 | -
L-Histidine ammonia-lyase | L-Histidine -> NH3 + Urocanate | cytosol | 4.3.1.3 | Rhodoluna_CDS_1403 | -
4,5-Dihydro-4-oxo-5-imidazolepropanoate hydro-lyase | 4-Imidazolone-5-propanoate <-> H2O + Urocanate | cytosol | 4.2.1.49 | Rhodoluna_CDS_1405 | -
Imidazole acetaldehyde:NAD+ oxidoreductase | H2O + NAD + Imidazole acetaldehyde -> NADH + 2 H+ + 4-Imidazoleacetate | cytosol | 1.2.1.3 | Rhodoluna_CDS_1457 or Rhodoluna_CDS_1743 | -
4-imidazolone-5-propanoate amidohydrolase | H2O + 4-Imidazolone-5-propanoate -> N-Formimino-L-glutamate | cytosol | 3.5.2.7 | Rhodoluna_CDS_1404 | -
5-Amino-2-oxopentanoate:2-oxoglutarate aminotransferase | 2-Oxoglutarate + L-histidinol-phosphate <-> L-Glutamate + imidazole acetol-phosphate | cytosol | 2.6.1.9 | Rhodoluna_CDS_1849 and unknown gene | -
N-Formimino-L-glutamate formiminohydrolase | L-Glutamate + Formamide -> H2O + N-Formimino-L-glutamate | cytosol | 3.5.3.8 | Rhodoluna_CDS_1402 | -
1-(5-Phospho-D-ribosyl)-ATP:pyrophosphate phosphoribosyl-transferase | ATP + PRPP -> PPi + Phosphoribosyl-ATP | cytosol | 2.4.2.17 | Rhodoluna_CDS_2106 | -
Phosphoribosyl-ATP pyrophosphohydrolase | H2O + Phosphoribosyl-ATP -> PPi + Phosphoribosyl-AMP | cytosol | 3.6.1.31 | Rhodoluna_CDS_2105 and Rhodoluna_CDS_2108 | -
1-(5-phospho-D-ribosyl)-AMP 1,6-hydrolase | H2O + Phosphoribosyl-AMP <-> phosphoribosylformiminoaicar-phosphate | cytosol | 3.5.4.19 | Rhodoluna_CDS_2105 and Rhodoluna_CDS_2108 | -
N-(5'-Phospho-D-ribosylformimino)-5-amino-1- | phosphoribosylformiminoaicar-phosphate <-> phosphoribulosylformimino-AICAR-phosphate | cytosol | 5.3.1.16 | Rhodoluna_CDS_1852 | -
Imidazole-glycerol-3-phosphate synthase | L-Glutamine + phosphoribulosylformimino-AICAR-phosphate -> L-Glutamate + H+ + D-erythro-imidazol-glycerol-phosphate + AICAR | cytosol | 2.4.2.-, 4.1.3.-, 4.3.2.10 | Rhodoluna_CDS_2107 and Rhodoluna_CDS_1851 | -
D-erythro-1-(Imidazol-4-yl)glycerol 3-phosphate hydro-lyase | D-erythro-imidazol-glycerol-phosphate -> H2O + imidazole acetol-phosphate | cytosol | 4.2.1.19 | Rhodoluna_CDS_1850 | -

Subsystem: Histidine metabolism